Glycine, serine, alanine, and threonine metabolism in Vibrio parahaemolyticus v110
Subsystem of AGORA2 Vibrio parahaemolyticus v110, a genome-scale metabolic model of Vibrio parahaemolyticus v110, version 2.01. It holds 15 reactions and 40 genes.

reaction | equation | compartment | EC | gene rule | PMID
ASAD: aspartate-semialdehyde dehydrogenase | L-Aspartate 4-semialdehyde + Nicotinamide adenine dinucleotide phosphate + hydrogenphosphate ⇌ 4-Phospho-L-aspartate + proton + Nicotinamide adenine dinucleotide phosphate - reduced | cytosol | 1.2.1.11 | (WP_005479551.1 or I605_RS0104930 or WP_005460137.1 or I605_RS0104660) or (I605_RS0104930 or WP_005460137.1 or I605_RS0104660 or WP_005479551.1) | -
ASPK: aspartate kinase | L-aspartate + ATP ⇌ 4-Phospho-L-aspartate + ADP | cytosol | 2.7.2.4 | I605_RS0117960 or (I605_RS0101805 or WP_005496562.1) | -
CHOLD: choline dehydrogenase | Choline + Nicotinamide adenine dinucleotide → betaine aldehyde + proton + Nicotinamide adenine dinucleotide - reduced | cytosol | 1.1.1.-, 1.1.1.1 | WP_023624965.1 or I605_RS0104645 or WP_023624759.1 or WP_015296573.1 or I605_RS0125400 or WP_023623800.1 | -
HSK: homoserine kinase | ATP + L-homoserine → ADP + proton + O-phosphonato-L-homoserine(2-) | cytosol | 2.7.1.39 | I605_RS0123880 or WP_023624852.1 | -
OCSERAL: O-carbamoyl-L-serine ammonia-lyase (decarboxylating; pyruvate-forming) | Water + proton + O-Carbamoyl-L-serine ⇌ Carbon dioxide + 2 Ammonium + Pyruvate | cytosol | - | WP_021823429.1 or WP_005481453.1 | -
PGCDr: 3-Phospho-D-glycerateNAD+ 2-oxidoreductase | 3-Phospho-D-glycerate + Nicotinamide adenine dinucleotide ⇌ 3-phosphonatooxypyruvate(3-) + proton + Nicotinamide adenine dinucleotide - reduced | cytosol | 1.1.1.95 | I605_RS0121255 or I605_RS0119120 | -
PSERT: Phosphoserine Transaminase | 3-phosphonatooxypyruvate(3-) + L-glutamate → 2-Oxoglutarate + O-Phospho-L-serine | cytosol | 2.6.1.52 | I605_RS0113865 | -
PSP_L: Phosphoserine Phosphatase (L-Serine) | Water + O-Phospho-L-serine → hydrogenphosphate + L-serine | cytosol | 3.1.3.3 | WP_023624275.1 or I605_RS0122580 or I605_RS0118640 | -
GHMT2r: Glycine Hydroxymethyltransferase, Reversible | L-serine + 5,6,7,8-Tetrahydrofolate ⇌ Glycine + Water + 5,10-Methylenetetrahydrofolate | cytosol | 2.1.2.1 | I605_RS0120595 or WP_005479594.1 or WP_005478453.1 or I605_RS0103890 | -
GCCa: glycine-cleavage complex | Glycine + proton + Lipoylprotein → S-Aminomethyldihydrolipoylprotein + Carbon dioxide | cytosol | 1.4.4.2 | I605_RS0120585 | -
GCCb: glycine cleavage complex | S-Aminomethyldihydrolipoylprotein + 5,6,7,8-Tetrahydrofolate → Dihydrolipolprotein + 5,10-Methylenetetrahydrofolate + Ammonium | cytosol | 2.1.2.10 | (unknown gene and I605_RS0120590) or (WP_005462651.1 or WP_023624342.1 or I605_RS0119480) | -
GCCc: glycine-cleavage complex | Dihydrolipolprotein + Nicotinamide adenine dinucleotide → proton + Lipoylprotein + Nicotinamide adenine dinucleotide - reduced | cytosol | 1.8.1.4 | (WP_023624098.1 or I605_RS34915) or (I605_RS0120590 and I605_RS0120585) or (unknown gene and I605_RS0120590 and unknown gene) | -
THRAr: Threonine Aldolase | L-threonine ⇌ Acetaldehyde + Glycine | cytosol | 4.1.2.5 | I605_RS0108930 or I605_RS0120505 | -
SERR: Serine racemase | L-serine ⇌ D-serine | cytosol | 5.1.1.10, 5.1.1.18 | I605_RS0108885 or I605_RS0106355 | -
THRD: L-threonine dehydrogenase | Nicotinamide adenine dinucleotide + L-threonine → L-2-amino-3-oxobutanoic acid + proton + Nicotinamide adenine dinucleotide - reduced | cytosol | 1.1.1.103 | (WP_005478141.1 or I605_RS0110840) or (WP_005478141.1 or I605_RS0110840) | -